AGORA2 Finegoldia magna SY403409CC001050417: Pyrimidine catabolism
Organism: Finegoldia magna SY403409CC001050417
6 reactions and 6 genes.

- Cytidine + H2O + H+ → Ammonium + Uridine in the cytosol. Cytidine Deaminase (EC 3.5.4.5), encoded by HMPREF9489_RS05445.
- phosphate + Uridine ⇌ alpha-D-Ribose 1-phosphate + uracil in the cytosol. Pyrimidine-Nucleoside Phosphorylase (Uracil) (EC 2.4.2.2, 2.4.2.3), encoded by HMPREF9489_RS00700 or HMPREF9489_RS03470.
- dCMP + H2O + H+ ⇌ dUMP + Ammonium in the cytosol. DCMP Deaminase (EC 3.5.4.12), encoded by HMPREF9489_RS01690.
- Deoxycytidine + H2O + H+ → Deoxyuridine + Ammonium in the cytosol. Deoxycytidine Deaminase (EC 3.5.4.5), encoded by HMPREF9489_RS05445.
- (S)-dihydroorotate + NAD+ → H+ + NADH + Orotate in the cytosol. NAD dependent dihydoorotic acid dehydrogenase, encoded by 866779.4.1091_10.peg.
- dUTP + H2O → dUMP + H+ + Diphosphate in the cytosol. DUTP Diphosphatase (EC 3.6.1.-, 3.6.1.23, 3.6.1.9), encoded by HMPREF9489_RS07105.